4-nitrotoluene degradation I in an organism or community that the file does not name
Subsystem of MGYG000315127.gff (ParkinsonLab/ChickenGIT_modeling), a genome-scale metabolic model of an organism or community that the file does not name. It holds 5 reactions and 1 gene.

1. Benzaldehyde:NAD+ oxidoreductase, EC 1.2.1.28
   H2O + NAD + Benzaldehyde <=> 2 H+ + NADH + Benzoate  (cytosol)
   Genes: MGYG000315127_13_36940_38364
   KEGG R01419, R01486; MetaNetX MNXR96365

2. Gentisate aldehyde:NAD+ oxidoreductase, EC 1.2.1.29
   H2O + NAD + Gentisate aldehyde <=> 2 H+ + NADH + Gentisate  (cytosol)
   Genes: MGYG000315127_13_36940_38364
   KEGG R02655; MetaNetX MNXR105348

3. 4-Hydroxyphenylacetaldehyde:NAD+ oxidoreductase, EC 1.2.1.29
   H2O + NAD + 4-Hydroxyphenylacetaldehyde <=> 2 H+ + NADH + 4-Hydroxyphenylacetate  (cytosol)
   Genes: MGYG000315127_13_36940_38364
   MetaNetX MNXR95004

4. 3,4-Dihydroxyphenylacetaldehyde:NAD+ oxidoreductase, EC 1.2.1.3, 1.1.1.70
   H2O + NAD + Protocatechuatealdehyde <=> 2 H+ + NADH + Homoprotocatechuate  (cytosol)
   Genes: MGYG000315127_13_36940_38364
   KEGG R03300; MetaNetX MNXR94831

5. p-cumic aldehyde:NAD+ oxidoreductase, EC 1.2.1.29
   H2O + NAD + Cuminaldehyde <=> 2 H+ + NADH + p-Cumate  (cytosol)
   Genes: MGYG000315127_13_36940_38364
   KEGG R05235; MetaNetX MNXR109411